AGORA2 Bifidobacterium breve MCC 1605: Transport, extracellular
Organism: Bifidobacterium breve MCC 1605
144 reactions and 68 genes.

1. S-Propane-1,2-diol facilitated transport
   (S)-propane-1,2-diol [extracellular space] <-> (S)-propane-1,2-diol [cytosol]

2. 4-aminobenzoic acid transport via proton symport
   4-Aminobenzoate [extracellular space] + H+ [extracellular space] -> 4-Aminobenzoate [cytosol] + H+ [cytosol]

3. Acetaldehyde Reversible Transport
   Acetaldehyde [extracellular space] <-> Acetaldehyde [cytosol]

4. N-Acetyl-D-glucosamine transport via PEP:Pyr PTS, EC 2.7.1.69
   N-acetyl-D-glucosamine [extracellular space] + Phosphoenolpyruvate [cytosol] -> N-acetyl-D-glucosamine 6-phosphate(2-) [cytosol] + Pyruvate [cytosol]
   Genes: BBM1605_RS02115 and BBM1605_RS03250 and BBM1605_RS03250 and unknown gene

5. acetate transporter
   Acetate [extracellular space] <-> Acetate [cytosol]

6. adenine transport in via proton symport
   Adenine [extracellular space] + H+ [extracellular space] -> Adenine [cytosol] + H+ [cytosol]

7. L-alanyl-L-aspartate transport via ABC system
   L-alanyl-L-aspartate [extracellular space] + ATP [cytosol] + H2O [cytosol] -> ADP [cytosol] + L-alanyl-L-aspartate [cytosol] + H+ [cytosol] + phosphate [cytosol]
   Genes: (BBM1605_RS02195 or BBM1605_RS06380) or BBM1605_RS06635 or (BBM1605_RS07640 or BBM1605_RS02690 or BBM1605_RS06265 or BBM1605_RS04960)

8. L-alanyl-L-glutamine transport via ABC system
   L-alanyl-L-glutamine [extracellular space] + ATP [cytosol] + H2O [cytosol] -> ADP [cytosol] + L-alanyl-L-glutamine [cytosol] + H+ [cytosol] + phosphate [cytosol]
   Genes: (BBM1605_RS06380 or BBM1605_RS02195) or BBM1605_RS06635 or (BBM1605_RS02690 or BBM1605_RS07640 or BBM1605_RS04960 or BBM1605_RS06265)

9. L-alanyl-L-glutamate transport via ABC system
   L-alanyl-L-glutamate [extracellular space] + ATP [cytosol] + H2O [cytosol] -> ADP [cytosol] + L-alanyl-L-glutamate [cytosol] + H+ [cytosol] + phosphate [cytosol]
   Genes: (BBM1605_RS06380 or BBM1605_RS02195) or BBM1605_RS06635 or (BBM1605_RS06265 or BBM1605_RS04960 or BBM1605_RS07640 or BBM1605_RS02690)

10. L-alanylglycine transport via ABC system
   L-alanylglycine [extracellular space] + ATP [cytosol] + H2O [cytosol] -> ADP [cytosol] + L-alanylglycine [cytosol] + H+ [cytosol] + phosphate [cytosol]
   Genes: (BBM1605_RS02195 or BBM1605_RS06380) or BBM1605_RS06635 or (BBM1605_RS02690 or BBM1605_RS07640 or BBM1605_RS04960 or BBM1605_RS06265)

11. L-alanyl-L-histidine transport via ABC system
   L-alanyl-L-histidine [extracellular space] + ATP [cytosol] + H2O [cytosol] -> ADP [cytosol] + L-alanyl-L-histidine [cytosol] + H+ [cytosol] + phosphate [cytosol]
   Genes: (BBM1605_RS02195 or BBM1605_RS06380) or BBM1605_RS06635 or (BBM1605_RS07640 or BBM1605_RS02690 or BBM1605_RS06265 or BBM1605_RS04960)

12. L-alanyl-L-leucine transport via ABC system
   L-alanyl-L-leucine [extracellular space] + ATP [cytosol] + H2O [cytosol] -> ADP [cytosol] + L-alanyl-L-leucine [cytosol] + H+ [cytosol] + phosphate [cytosol]
   Genes: (BBM1605_RS06380 or BBM1605_RS02195) or BBM1605_RS06635 or (BBM1605_RS07640 or BBM1605_RS02690 or BBM1605_RS06265 or BBM1605_RS04960)

13. L-alanyl-L-threonine transport via ABC system
   L-alanyl-L-threonine [extracellular space] + ATP [cytosol] + H2O [cytosol] -> ADP [cytosol] + L-alanyl-L-threonine [cytosol] + H+ [cytosol] + phosphate [cytosol]
   Genes: (BBM1605_RS06380 or BBM1605_RS02195) or BBM1605_RS06635 or (BBM1605_RS07640 or BBM1605_RS02690 or BBM1605_RS06265 or BBM1605_RS04960)

14. L-Alanine Reversible Transport via Proton Symport
   L-alanine [extracellular space] + H+ [extracellular space] <-> L-alanine [cytosol] + H+ [cytosol]

15. arbutin transport via PEP:Pyr PTS
   Arbutin [extracellular space] + Phosphoenolpyruvate [cytosol] -> Arbutin 6-phosphate [cytosol] + Pyruvate [cytosol]
   Genes: BBM1605_RS02115 and BBM1605_RS04115 and unknown gene and BBM1605_RS04115 and BBM1605_RS04115

16. L-arabinose transport via ABC system, EC 3.6.3.17
   L-arabinose [extracellular space] + ATP [cytosol] + H2O [cytosol] -> ADP [cytosol] + L-arabinose [cytosol] + H+ [cytosol] + phosphate [cytosol]
   Genes: (BBM1605_RS06460 or BBM1605_RS08125) and (BBM1605_RS08075 or BBM1605_RS08155 or BBM1605_RS09795 or BBM1605_RS08095 or BBM1605_RS06465 or BBM1605_RS08145) and BBM1605_RS06455

17. L-arabinose transport via proton symport
   L-arabinose [extracellular space] + H+ [extracellular space] <-> L-arabinose [cytosol] + H+ [cytosol]
   Genes: BBM1605_RS09365

18. L arginine transport in via proton symport
   L-arginine [extracellular space] + H+ [extracellular space] -> L-arginine [cytosol] + H+ [cytosol]
   Genes: BBM1605_RS00750 or BBM1605_RS00810

19. L-aspartate reversible transport via proton symport
   L-aspartate [extracellular space] + H+ [extracellular space] <-> L-aspartate [cytosol] + H+ [cytosol]

20. Bile acid transport, cholate
   Cholate [extracellular space] + H+ [extracellular space] <-> Cholate [cytosol] + H+ [cytosol]

21. Bile acid transport, chenodeoxycholate
   chenodeoxycholate [extracellular space] + H+ [extracellular space] <-> chenodeoxycholate [cytosol] + H+ [cytosol]

22. Biotin transport via ABC system
   ATP [cytosol] + Biotin [extracellular space] + H2O [cytosol] -> ADP [cytosol] + Biotin [cytosol] + H+ [cytosol] + phosphate [cytosol]
   Genes: BBM1605_RS03410

23. Calcium transport via proton antiport, irreversible
   calcium(2+) [extracellular space] + H+ [cytosol] -> calcium(2+) [cytosol] + H+ [extracellular space]

24. Cobalamin secretion
   Cob(I)alamin [cytosol] -> Cob(I)alamin [extracellular space]

25. cadmium transport out via ABC system, EC 3.6.3.3, 3.6.3.46
   ATP [cytosol] + Cadmium [cytosol] + H2O [cytosol] -> ADP [cytosol] + Cadmium [extracellular space] + H+ [cytosol] + phosphate [cytosol]
   Genes: BBM1605_RS05100

26. cadmium transport out via antiport, reversible
   Cadmium [cytosol] + H+ [extracellular space] + potassium [extracellular space] <-> Cadmium [extracellular space] + H+ [cytosol] + potassium [cytosol]
   Genes: BBM1605_RS07965

27. potassium transport via uniport reversible (facilitated diffusion)
   potassium [extracellular space] <-> potassium [cytosol]

28. Zinc transport out via antiport
   H+ [extracellular space] + potassium [extracellular space] + Zinc [cytosol] <-> H+ [cytosol] + potassium [cytosol] + Zinc [extracellular space]
   Genes: BBM1605_RS07965

29. zinc transport via ABC system, EC 3.6.3.5
   ATP [cytosol] + H2O [cytosol] + Zinc [extracellular space] -> ADP [cytosol] + H+ [cytosol] + phosphate [cytosol] + Zinc [cytosol]
   Genes: (BBM1605_RS06210 or BBM1605_RS09195 or BBM1605_RS01765) and BBM1605_RS01775 and BBM1605_RS01770

30. Cellotetraose transport via ATP transporter
   ATP [cytosol] + Cellotetrose [extracellular space] + H2O [cytosol] -> ADP [cytosol] + Cellotetrose [cytosol] + H+ [cytosol] + phosphate [cytosol]

31. L-cysteinylglycine transport via ABC system
   ATP [cytosol] + L-cysteinylglycine [extracellular space] + H2O [cytosol] -> ADP [cytosol] + L-cysteinylglycine [cytosol] + H+ [cytosol] + phosphate [cytosol]
   Genes: (BBM1605_RS02195 or BBM1605_RS06380) or BBM1605_RS06635 or (BBM1605_RS07640 or BBM1605_RS02690 or BBM1605_RS06265 or BBM1605_RS04960)

32. CO2 Transporter via Diffusion
   CO2 [extracellular space] <-> CO2 [cytosol]

33. cobalt transport in/out via permease (no H+)
   Co2+ [cytosol] <-> Co2+ [extracellular space]
   Genes: BBM1605_RS01425

34. L-cysteine reversible transport via proton symport
   L-cysteine [extracellular space] + H+ [extracellular space] <-> L-cysteine [cytosol] + H+ [cytosol]

35. M-diaminopimelic acid ABC transport
   meso-2,6-Diaminoheptanedioate [extracellular space] + ATP [cytosol] + H2O [cytosol] -> meso-2,6-Diaminoheptanedioate [cytosol] + ADP [cytosol] + H+ [cytosol] + phosphate [cytosol]

36. Deoxycholate exporter
   deoxycholic acid [cytosol] + H+ [cytosol] <-> deoxycholic acid [extracellular space] + H+ [extracellular space]

37. Dextrin uptake via ABC transporter
   ATP [cytosol] + Dextrin [extracellular space] + H2O [cytosol] -> ADP [cytosol] + Dextrin [cytosol] + H+ [cytosol] + phosphate [cytosol]

38. ethanol reversible transport via proton symport
   Ethanol [extracellular space] + H+ [extracellular space] <-> Ethanol [cytosol] + H+ [cytosol]

39. iron (II) transport via ABC system
   ATP [cytosol] + Fe2+ [extracellular space] + H2O [cytosol] -> ADP [cytosol] + Fe2+ [cytosol] + H+ [cytosol] + phosphate [cytosol]

40. iron (III) transport via ABC system, EC 3.6.3.30
   ATP [cytosol] + Fe3+ [extracellular space] + H2O [cytosol] -> ADP [cytosol] + Fe3+ [cytosol] + H+ [cytosol] + phosphate [cytosol]

41. Folate secretion
   Folate [cytosol] -> Folate [extracellular space]

42. formate transport via diffusion
   Formate [extracellular space] <-> Formate [cytosol]

43. D-fructose transport via PEP:Pyr PTS
   D-Fructose [extracellular space] + Phosphoenolpyruvate [cytosol] -> D-Fructose 1-phosphate [cytosol] + Pyruvate [cytosol]
   Genes: unknown gene and BBM1605_RS02115 and unknown genes

44. Transport of D-Fructose via Uniport
   D-Fructose [extracellular space] <-> D-Fructose [cytosol]

45. L-fucose transport via proton symport (2 per proton)
   2 L-fucose [extracellular space] + H+ [extracellular space] <-> 2 L-fucose [cytosol] + H+ [cytosol]

46. fumarate irreversible transport via symport
   Fumarate [extracellular space] + H+ [extracellular space] -> Fumarate [cytosol] + H+ [cytosol]

47. galactosamine transport (proton symport)
   D-Galactosamine [extracellular space] + H+ [extracellular space] <-> D-Galactosamine [cytosol] + H+ [cytosol]

48. Galactitol transport via PEP:Pyr PTS
   galactitol [extracellular space] + Phosphoenolpyruvate [cytosol] -> Galactitol 1-phosphate [cytosol] + Pyruvate [cytosol]
   Genes: unknown genes and BBM1605_RS02115

49. D-galactose transport via ABC system, EC 3.6.3.17
   ATP [cytosol] + D-Galactose [extracellular space] + H2O [cytosol] -> ADP [cytosol] + D-Galactose [cytosol] + H+ [cytosol] + phosphate [cytosol]

50. D-Galactose Transport via Proton Symport
   D-Galactose [extracellular space] + 2 H+ [extracellular space] <-> D-Galactose [cytosol] + 2 H+ [cytosol]
   Genes: BBM1605_RS09365

51. D-glucosamine transport via PEP:Pyr PTS
   D-Glucosamine [extracellular space] + Phosphoenolpyruvate [cytosol] -> D-Glucosamine 6-phosphate [cytosol] + Pyruvate [cytosol]
   Genes: BBM1605_RS02115 and unknown gene

52. D-glucose transport via ABC system, EC 3.6.3.17
   ATP [cytosol] + D-glucose [extracellular space] + H2O [cytosol] -> ADP [cytosol] + D-glucose [cytosol] + H+ [cytosol] + phosphate [cytosol]
   Genes: (BBM1605_RS06465 or BBM1605_RS08145 or BBM1605_RS09795 or BBM1605_RS08155 or BBM1605_RS08095 or BBM1605_RS08075) and BBM1605_RS06455 and (BBM1605_RS06460 or BBM1605_RS08125)

53. D-glucose transport via PEP:Pyr PTS
   D-glucose [extracellular space] + Phosphoenolpyruvate [cytosol] -> D-Glucose 6-phosphate [cytosol] + Pyruvate [cytosol]
   Genes: (BBM1605_RS02115 and unknown genes or (BBM1605_RS03245 and BBM1605_RS03245)

54. L-glutamate transport via proton symport, reversible
   L-glutamate [extracellular space] + H+ [extracellular space] <-> L-glutamate [cytosol] + H+ [cytosol]

55. Glycyl-L-asparagine transport via ABC system
   ATP [cytosol] + Glycyl-L-asparagine [extracellular space] + H2O [cytosol] -> ADP [cytosol] + Glycyl-L-asparagine [cytosol] + H+ [cytosol] + phosphate [cytosol]
   Genes: (BBM1605_RS06380 or BBM1605_RS02195) or BBM1605_RS06635 or (BBM1605_RS07640 or BBM1605_RS02690 or BBM1605_RS06265 or BBM1605_RS04960)

56. Glycyl-L-aspartate transport via ABC system
   ATP [cytosol] + Glycyl-L-aspartate [extracellular space] + H2O [cytosol] -> ADP [cytosol] + Glycyl-L-aspartate [cytosol] + H+ [cytosol] + phosphate [cytosol]
   Genes: (BBM1605_RS06380 or BBM1605_RS02195) or BBM1605_RS06635 or (BBM1605_RS04960 or BBM1605_RS06265 or BBM1605_RS02690 or BBM1605_RS07640)

57. sn-Glycerol 3-phosphate transport via ABC system, EC 3.6.3.20
   ATP [cytosol] + Glycerol 3-phosphate [extracellular space] + H2O [cytosol] -> ADP [cytosol] + Glycerol 3-phosphate [cytosol] + H+ [cytosol] + phosphate [cytosol]
   Genes: BBM1605_RS06005 or BBM1605_RS06000

58. Gly-Cys ABC transporter
   ATP [cytosol] + Gly-Cys [extracellular space] + H2O [cytosol] -> ADP [cytosol] + Gly-Cys [cytosol] + H+ [cytosol] + phosphate [cytosol]
   Genes: (BBM1605_RS02195 or BBM1605_RS06380) or BBM1605_RS06635 or (BBM1605_RS07640 or BBM1605_RS02690 or BBM1605_RS06265 or BBM1605_RS04960)

59. Glycerol Transport via Channel
   Glycerol [cytosol] <-> Glycerol [extracellular space]
   Genes: BBM1605_RS05105

60. Glycyl-L-glutamine transport via ABC system
   ATP [cytosol] + Glycyl-L-glutamine [extracellular space] + H2O [cytosol] -> ADP [cytosol] + Glycyl-L-glutamine [cytosol] + H+ [cytosol] + phosphate [cytosol]
   Genes: (BBM1605_RS06380 or BBM1605_RS02195) or BBM1605_RS06635 or (BBM1605_RS04960 or BBM1605_RS06265 or BBM1605_RS02690 or BBM1605_RS07640)

61. Glycyl-L-glutamate transport via ABC system
   ATP [cytosol] + Glycyl-L-glutamate [extracellular space] + H2O [cytosol] -> ADP [cytosol] + Glycyl-L-glutamate [cytosol] + H+ [cytosol] + phosphate [cytosol]
   Genes: (BBM1605_RS06380 or BBM1605_RS02195) or BBM1605_RS06635 or (BBM1605_RS02690 or BBM1605_RS07640 or BBM1605_RS04960 or BBM1605_RS06265)

62. Transport of Glycylleucine by the Apical Pept1 Amino Acid Transporters
   Glycylleucine [extracellular space] + H+ [extracellular space] -> Glycylleucine [cytosol] + H+ [cytosol]
   Genes: (BBM1605_RS06380 or BBM1605_RS02195) or BBM1605_RS06635 or (BBM1605_RS04960 or BBM1605_RS06265 or BBM1605_RS02690 or BBM1605_RS07640)

63. Glycyl-L-methionine transport via ABC system
   ATP [cytosol] + Glycyl-L-methionine [extracellular space] + H2O [cytosol] -> ADP [cytosol] + Glycyl-L-methionine [cytosol] + H+ [cytosol] + phosphate [cytosol]
   Genes: (BBM1605_RS02195 or BBM1605_RS06380) or BBM1605_RS06635 or (BBM1605_RS04960 or BBM1605_RS06265 or BBM1605_RS02690 or BBM1605_RS07640)

64. Glycyl-L-phenylalanine transport via ABC system
   ATP [cytosol] + Glycylphenylalanine [extracellular space] + H2O [cytosol] -> ADP [cytosol] + Glycylphenylalanine [cytosol] + H+ [cytosol] + phosphate [cytosol]
   Genes: (BBM1605_RS02195 or BBM1605_RS06380) or BBM1605_RS06635 or (BBM1605_RS04960 or BBM1605_RS06265 or BBM1605_RS02690 or BBM1605_RS07640)

65. Glycyl-L-proline transport via ABC system
   ATP [cytosol] + Glycylproline [extracellular space] + H2O [cytosol] -> ADP [cytosol] + Glycylproline [cytosol] + H+ [cytosol] + phosphate [cytosol]
   Genes: (BBM1605_RS06380 or BBM1605_RS02195) or BBM1605_RS06635 or (BBM1605_RS02690 or BBM1605_RS07640 or BBM1605_RS04960 or BBM1605_RS06265)

66. Glycyl-L-tyrosine transport via ABC system
   ATP [cytosol] + Glycyl-L-tyrosine [extracellular space] + H2O [cytosol] -> ADP [cytosol] + Glycyl-L-tyrosine [cytosol] + H+ [cytosol] + phosphate [cytosol]
   Genes: (BBM1605_RS06380 or BBM1605_RS02195) or BBM1605_RS06635 or (BBM1605_RS06265 or BBM1605_RS04960 or BBM1605_RS07640 or BBM1605_RS02690)

67. H2O Transport via Diffusion
   H2O [extracellular space] <-> H2O [cytosol]

68. Heme transport via ABC system, EC 3.6.3.41
   ATP [cytosol] + H2O [cytosol] + Protoheme [extracellular space] -> ADP [cytosol] + H+ [cytosol] + Protoheme [cytosol] + phosphate [cytosol]

69. Mercury (Hg+2) ABC transporter
   ATP [cytosol] + H2O [cytosol] + Hg2+ [cytosol] -> ADP [cytosol] + H+ [cytosol] + Hg2+ [extracellular space] + phosphate [cytosol]
   Genes: BBM1605_RS05100

70. L-histidine reversible transport via proton symport
   H+ [extracellular space] + L-histidine [extracellular space] <-> H+ [cytosol] + L-histidine [cytosol]

71. Hypoxanthine Transport
   Hypoxanthine [extracellular space] <-> Hypoxanthine [cytosol]
   Genes: BBM1605_RS03640

72. L-isoleucine transport via ABC system
   ATP [cytosol] + H2O [cytosol] + L-isoleucine [extracellular space] -> ADP [cytosol] + H+ [cytosol] + L-isoleucine [cytosol] + phosphate [cytosol]
   Genes: BBM1605_RS05415 or BBM1605_RS05395 or BBM1605_RS05405 or BBM1605_RS05410 or BBM1605_RS05400

73. L-isoleucine reversible transport via proton symport
   H+ [extracellular space] + L-isoleucine [extracellular space] <-> H+ [cytosol] + L-isoleucine [cytosol]
   Genes: BBM1605_RS00245

74. Isomaltose transport via ABC system
   ATP [cytosol] + H2O [cytosol] + Isomaltose, Brachiose [extracellular space] -> ADP [cytosol] + H+ [cytosol] + Isomaltose, Brachiose [cytosol] + phosphate [cytosol]

75. Lithocholate exporter
   lithocholate [cytosol] + H+ [cytosol] <-> lithocholate [extracellular space] + H+ [extracellular space]

76. lactose transport via ABC system (import)
   ATP [cytosol] + H2O [cytosol] + Lactose [extracellular space] -> ADP [cytosol] + H+ [cytosol] + Lactose [cytosol] + phosphate [cytosol]

77. L-leucine transport via ABC system
   ATP [cytosol] + H2O [cytosol] + L-leucine [extracellular space] -> ADP [cytosol] + H+ [cytosol] + L-leucine [cytosol] + phosphate [cytosol]
   Genes: BBM1605_RS05415 or BBM1605_RS05395 or BBM1605_RS05405 or BBM1605_RS05410 or BBM1605_RS05400

78. L-leucine reversible transport via proton symport
   H+ [extracellular space] + L-leucine [extracellular space] <-> H+ [cytosol] + L-leucine [cytosol]
   Genes: BBM1605_RS00245

79. Linoleic Acid (N-C18:2) Transport in via Diffusion
   linoleate [extracellular space] <-> linoleate [cytosol]

80. L-lysine reversible transport via proton symport
   H+ [extracellular space] + L-lysine [extracellular space] <-> H+ [cytosol] + L-lysine [cytosol]

81. L-Lactate Reversible Transport via Proton Symport
   H+ [extracellular space] + L-lactate [extracellular space] <-> H+ [cytosol] + L-lactate [cytosol]

82. maltohexaose transport via ABC system
   ATP [cytosol] + H2O [cytosol] + Maltohexaose [extracellular space] -> ADP [cytosol] + H+ [cytosol] + Maltohexaose [cytosol] + phosphate [cytosol]
   Genes: BBM1605_RS02405 or (BBM1605_RS08715 or BBM1605_RS02400) or BBM1605_RS09005 or BBM1605_RS02410

83. Maltotriose transport via ABC system, EC 3.6.3
   ATP [cytosol] + H2O [cytosol] + maltotriose [extracellular space] -> ADP [cytosol] + H+ [cytosol] + maltotriose [cytosol] + phosphate [cytosol]
   Genes: BBM1605_RS02410 and BBM1605_RS02405 and (BBM1605_RS02400 or BBM1605_RS08715) and BBM1605_RS09005

84. maltose transport via ABC system, EC 3.6.3.19
   ATP [cytosol] + H2O [cytosol] + Maltose [extracellular space] -> ADP [cytosol] + H+ [cytosol] + Maltose [cytosol] + phosphate [cytosol]
   Genes: BBM1605_RS09005 or ((BBM1605_RS06460 or BBM1605_RS08125) and BBM1605_RS06455 and (BBM1605_RS08145 or BBM1605_RS06465 or BBM1605_RS08155 or BBM1605_RS09795 or BBM1605_RS08095 or BBM1605_RS08075)) or (BBM1605_RS02410 and (BBM1605_RS02400 or BBM1605_RS08715) and BBM1605_RS02405)

85. maltose transport via PEP:Pyr PTS
   Maltose [extracellular space] + Phosphoenolpyruvate [cytosol] -> Maltose 6-phosphate [cytosol] + Pyruvate [cytosol]
   Genes: BBM1605_RS03245 and BBM1605_RS02115 and BBM1605_RS03245 and unknown gene

86. mannotriose transport via ABC transporter
   ATP [cytosol] + H2O [cytosol] + mannotriose (beta-1,4) [extracellular space] -> ADP [cytosol] + H+ [cytosol] + mannotriose (beta-1,4) [cytosol] + phosphate [cytosol]

87. mannose transport via ABC transporter
   ATP [cytosol] + H2O [cytosol] + D-Mannose [extracellular space] -> ADP [cytosol] + H+ [cytosol] + D-Mannose [cytosol] + phosphate [cytosol]

88. D-mannose transport via PEP:Pyr PTS
   D-Mannose [extracellular space] + Phosphoenolpyruvate [cytosol] -> D-Mannose 6-phosphate [cytosol] + Pyruvate [cytosol]
   Genes: unknown genes and BBM1605_RS02115 and unknown gene

89. melibiose transport via ABC system (import)
   ATP [cytosol] + H2O [cytosol] + Melibiose [extracellular space] -> ADP [cytosol] + H+ [cytosol] + Melibiose [cytosol] + phosphate [cytosol]

90. L-methionyl-L-alanine transport via ABC system
   ATP [cytosol] + H2O [cytosol] + L-methionyl-L-alanine [extracellular space] -> ADP [cytosol] + H+ [cytosol] + L-methionyl-L-alanine [cytosol] + phosphate [cytosol]
   Genes: (BBM1605_RS06380 or BBM1605_RS02195) or BBM1605_RS06635 or (BBM1605_RS04960 or BBM1605_RS06265 or BBM1605_RS02690 or BBM1605_RS07640)

91. D-methionine transport via ABC system
   ATP [cytosol] + H2O [cytosol] + D-Methionine [extracellular space] -> ADP [cytosol] + H+ [cytosol] + D-Methionine [cytosol] + phosphate [cytosol]
   Genes: unknown gene and BBM1605_RS09610 and BBM1605_RS09600

92. L-methionine S-oxide transport via ABC system
   ATP [cytosol] + H2O [cytosol] + L-Methionine Sulfoxide [extracellular space] -> ADP [cytosol] + H+ [cytosol] + L-Methionine Sulfoxide [cytosol] + phosphate [cytosol]
   Genes: BBM1605_RS09610 and unknown gene and BBM1605_RS09600

93. L-methionine R-oxide transport via ABC system
   ATP [cytosol] + H2O [cytosol] + L-methionine-R-sulfoxide [extracellular space] -> ADP [cytosol] + H+ [cytosol] + L-methionine-R-sulfoxide [cytosol] + phosphate [cytosol]
   Genes: unknown gene and BBM1605_RS09610 and BBM1605_RS09600

94. L-methionine transport via ABC system
   ATP [cytosol] + H2O [cytosol] + L-methionine [extracellular space] -> ADP [cytosol] + H+ [cytosol] + L-methionine [cytosol] + phosphate [cytosol]
   Genes: BBM1605_RS09600 and BBM1605_RS09610 and unknown gene

95. Menaquinone secretion (menaquinone 7)
   Menaquinone 7 [extracellular space] -> Menaquinone 7 [cytosol]

96. mannitol transport via PEP:Pyr PTS
   D-Mannitol [extracellular space] + Phosphoenolpyruvate [cytosol] -> D-Mannitol 1-phosphate [cytosol] + Pyruvate [cytosol]
   Genes: unknown genes and BBM1605_RS02115

97. manganese transport in via proton symport
   H+ [extracellular space] + Mn2+ [extracellular space] -> H+ [cytosol] + Mn2+ [cytosol]
   Genes: BBM1605_RS09280

98. Transport of Thf, Extracellular
   5-Methyltetrahydrofolate [cytosol] -> 5-Methyltetrahydrofolate [extracellular space]

99. Nicotinic acid transport by proton symport reversible
   H+ [cytosol] + Nicotinate [cytosol] <-> H+ [extracellular space] + Nicotinate [extracellular space]

100. Sodium Proton Antiporter (H:Na Is 1:1)
   H+ [extracellular space] + Sodium [cytosol] <-> H+ [cytosol] + Sodium [extracellular space]
   Genes: BBM1605_RS09515 or BBM1605_RS06485 or (BBM1605_RS06485 and unknown gene)

101. Transport of Ammonium ion, EC 3.2.1.18
   Ammonium [extracellular space] <-> Ammonium [cytosol]

102. O2 transport in via diffusion
   O2 [extracellular space] -> O2 [cytosol]

103. Orotate Transporter
   H+ [extracellular space] + Orotate [extracellular space] -> H+ [cytosol] + Orotate [cytosol]

104. Lead (Pb+2) ABC transporter
   ATP [cytosol] + H2O [cytosol] + Lead [cytosol] -> ADP [cytosol] + H+ [cytosol] + Lead [extracellular space] + phosphate [cytosol]
   Genes: BBM1605_RS05100

105. L-phenylalanine reversible transport via proton symport
   H+ [extracellular space] + L-phenylalanine [extracellular space] <-> H+ [cytosol] + L-phenylalanine [cytosol]
   Genes: unknown gene and BBM1605_RS06545

106. phosphate transport via ABC system, EC 3.6.3.27
   ATP [cytosol] + H2O [cytosol] + phosphate [extracellular space] -> ADP [cytosol] + H+ [cytosol] + 2 phosphate [cytosol]
   Genes: BBM1605_RS03585 and BBM1605_RS03600 and BBM1605_RS03590 and BBM1605_RS03595

107. Transport of Orthophosphate, EC 3.2.1.18
   H+ [extracellular space] + phosphate [extracellular space] <-> H+ [cytosol] + phosphate [cytosol]
   Genes: BBM1605_RS05990 or BBM1605_RS03130

108. Pantothenate transport via ECF transporter
   ATP [cytosol] + H2O [cytosol] + (R)-Pantothenate [extracellular space] -> ADP [cytosol] + H+ [cytosol] + phosphate [cytosol] + (R)-Pantothenate [cytosol]

109. Diphosphate export via proton symport
   H+ [cytosol] + Diphosphate [cytosol] -> H+ [extracellular space] + Diphosphate [extracellular space]
   Genes: BBM1605_RS03130 or BBM1605_RS05990

110. L-Proline Reversible Transport via Proton Symport
   H+ [extracellular space] + L-proline [extracellular space] <-> H+ [cytosol] + L-proline [cytosol]

111. Transport of Pyridoxamine via Diffusion
   Pyridoxamine [extracellular space] <-> Pyridoxamine [cytosol]

112. Transport of Pyridoxine via Diffusion
   Pyridoxine [extracellular space] <-> Pyridoxine [cytosol]

113. Transport of Pyridoxal
   Pyridoxal [extracellular space] <-> Pyridoxal [cytosol]

114. raffinose transport via ABC system (import)
   ATP [cytosol] + H2O [cytosol] + Raffinose [extracellular space] -> ADP [cytosol] + H+ [cytosol] + phosphate [cytosol] + Raffinose [cytosol]

115. riboflavin transport in via proton symport reversible
   H+ [extracellular space] + Riboflavin [extracellular space] <-> H+ [cytosol] + Riboflavin [cytosol]
   Genes: BBM1605_RS07020

116. D-ribose transport via ABC system, EC 3.6.3.17
   ATP [cytosol] + H2O [cytosol] + D-ribose [extracellular space] -> ADP [cytosol] + H+ [cytosol] + phosphate [cytosol] + D-ribose [cytosol]

117. salicin transport via PEP:Pyr PTS
   Phosphoenolpyruvate [cytosol] + Salicin [extracellular space] -> Pyruvate [cytosol] + Salicin 6-phosphate [cytosol]
   Genes: BBM1605_RS04115 and BBM1605_RS04115 and unknown gene and BBM1605_RS04115 and BBM1605_RS02115

118. D sorbitol transport via PEPPyr PTS
   Phosphoenolpyruvate [cytosol] + D-glucitol [extracellular space] -> Pyruvate [cytosol] + D-Sorbitol 6-phosphate [cytosol]
   Genes: unknown gene and BBM1605_RS02115 and unknown genes

119. L-serine reversible transport via proton symport
   H+ [extracellular space] + L-serine [extracellular space] <-> H+ [cytosol] + L-serine [cytosol]

120. sulfate transport in via proton symport
   H+ [extracellular space] + sulfate [extracellular space] <-> H+ [cytosol] + sulfate [cytosol]

121. spermidine transport via ABC system, EC 3.6.3.31
   ATP [cytosol] + H2O [cytosol] + Spermidine [extracellular space] -> ADP [cytosol] + H+ [cytosol] + phosphate [cytosol] + Spermidine [cytosol]

122. stachyose transport via ABC system (import)
   ATP [cytosol] + H2O [cytosol] + Stachyose [extracellular space] -> ADP [cytosol] + H+ [cytosol] + phosphate [cytosol] + Stachyose [cytosol]

123. succinate transport via proton symport
   H+ [extracellular space] + Succinate [extracellular space] <-> H+ [cytosol] + Succinate [cytosol]

124. sucrose transport via PEP:Pyr PTS, EC 2.7.1.69
   Phosphoenolpyruvate [cytosol] + Sucrose [extracellular space] -> Pyruvate [cytosol] + Sucrose 6-phosphate [cytosol]
   Genes: BBM1605_RS02115 and unknown genes

125. Tetrahydrofolate secretion
   5,6,7,8-Tetrahydrofolate [cytosol] -> 5,6,7,8-Tetrahydrofolate [extracellular space]

126. L-threonine reversible transport via proton symport
   H+ [extracellular space] + L-threonine [extracellular space] <-> H+ [cytosol] + L-threonine [cytosol]

127. trehalose transport via PEP:Pyr PTS, EC 2.7.1.69
   Phosphoenolpyruvate [cytosol] + Trehalose [extracellular space] -> Pyruvate [cytosol] + alpha,alpha-Trehalose 6-phosphate [cytosol]
   Genes: unknown genes and BBM1605_RS02115

128. L-tryptophan reversible transport via proton symport
   H+ [extracellular space] + L-tryptophan [extracellular space] <-> H+ [cytosol] + L-tryptophan [cytosol]
   Genes: BBM1605_RS06545

129. L-tyrosine reversible transport via proton symport
   H+ [extracellular space] + L-tyrosine [extracellular space] <-> H+ [cytosol] + L-tyrosine [cytosol]
   Genes: BBM1605_RS06545

130. Urea Transport via Facilitate Diffusion
   Urea [extracellular space] <-> Urea [cytosol]

131. L-valine transport via ABC system
   ATP [cytosol] + H2O [cytosol] + L-valine [extracellular space] -> ADP [cytosol] + H+ [cytosol] + phosphate [cytosol] + L-valine [cytosol]
   Genes: BBM1605_RS05415 or BBM1605_RS05395 or BBM1605_RS05405 or BBM1605_RS05410 or BBM1605_RS05400

132. L-valine reversible transport via proton symport
   H+ [extracellular space] + L-valine [extracellular space] <-> H+ [cytosol] + L-valine [cytosol]
   Genes: BBM1605_RS00245

133. xanthine transport in via proton symport
   H+ [extracellular space] + Xanthine [extracellular space] <-> H+ [cytosol] + Xanthine [cytosol]
   Genes: BBM1605_RS03050 or BBM1605_RS02355

134. Xylotetraose transport via ABC system
   ATP [cytosol] + H2O [cytosol] + Xylooligosaccharide, xylotetraose [extracellular space] -> ADP [cytosol] + H+ [cytosol] + phosphate [cytosol] + Xylooligosaccharide, xylotetraose [cytosol]

135. D-Xylose Reversible Transport
   aldehydo-D-xylose [extracellular space] <-> aldehydo-D-xylose [cytosol]
   Genes: BBM1605_RS09365 or (BBM1605_RS03210 and unknown gene)

136. Major Facilitator(MFS) TCDB:2.A.1.14.6
   Chloride [extracellular space] <-> Chloride [cytosol]
   Genes: BBM1605_RS02505 or BBM1605_RS09555

137. Release of B12 by SIMPle Diffusion
   Adenosylcobalamin [cytosol] -> Adenosylcobalamin [extracellular space]

138. Transport of Adenosylcobalamin into the Intestine
   Adenosylcobalamin [extracellular space] -> Adenosylcobalamin [cytosol]

139. Copper transport via ABC system, EC 3.6.3.4
   ATP [cytosol] + Cu2+ [extracellular space] + H2O [cytosol] -> ADP [cytosol] + Cu2+ [cytosol] + H+ [cytosol] + phosphate [cytosol]
   Genes: BBM1605_RS05100

140. Copper export via ATPase, EC 3.6.3, 3.6.3.4
   ATP [cytosol] + Cu2+ [cytosol] + H2O [cytosol] -> ADP [cytosol] + Cu2+ [extracellular space] + H+ [cytosol] + phosphate [cytosol]
   Genes: BBM1605_RS05100

141. magnesium transport via ABC system, EC 3.6.3.2
   ATP [cytosol] + H2O [cytosol] + magnesium [extracellular space] -> ADP [cytosol] + H+ [cytosol] + magnesium [cytosol] + phosphate [cytosol]

142. magnesium transport in/out via permease (no H+)
   magnesium [cytosol] <-> magnesium [extracellular space]
   Genes: BBM1605_RS01425

143. thiamine transport via ABC system
   ATP [cytosol] + H2O [cytosol] + Thiamin [extracellular space] -> ADP [cytosol] + H+ [cytosol] + phosphate [cytosol] + Thiamin [cytosol]
   Genes: unknown genes and BBM1605_RS04690) or (unknown gene and BBM1605_RS05665 and BBM1605_RS05670)

144. Thiamine export via diffusion
   Thiamin [cytosol] -> Thiamin [extracellular space]

Genes: BBM1605_RS02115, BBM1605_RS03250, BBM1605_RS02195, BBM1605_RS06380, BBM1605_RS06635, BBM1605_RS07640, BBM1605_RS02690, BBM1605_RS06265, BBM1605_RS04960, BBM1605_RS04115, BBM1605_RS06460, BBM1605_RS08125, BBM1605_RS08075, BBM1605_RS08155, BBM1605_RS09795, BBM1605_RS08095, BBM1605_RS06465, BBM1605_RS08145, BBM1605_RS06455, BBM1605_RS09365, BBM1605_RS00750, BBM1605_RS00810, BBM1605_RS03410, BBM1605_RS05100, BBM1605_RS07965, BBM1605_RS01425, BBM1605_RS03245, BBM1605_RS06005, BBM1605_RS06000, BBM1605_RS05105, BBM1605_RS03640, BBM1605_RS05415, BBM1605_RS05395, BBM1605_RS05405, BBM1605_RS05410, BBM1605_RS05400, BBM1605_RS00245, BBM1605_RS02405, BBM1605_RS08715, BBM1605_RS02400, BBM1605_RS09005, BBM1605_RS02410, BBM1605_RS09610, BBM1605_RS09600, BBM1605_RS09280, BBM1605_RS09515, BBM1605_RS06485, BBM1605_RS06545, BBM1605_RS03585, BBM1605_RS03600, BBM1605_RS03590, BBM1605_RS03595, BBM1605_RS05990, BBM1605_RS03130, BBM1605_RS07020, BBM1605_RS04690, BBM1605_RS05665, BBM1605_RS05670, BBM1605_RS03050, BBM1605_RS02355, BBM1605_RS03210, BBM1605_RS06210, BBM1605_RS09195, BBM1605_RS01765, BBM1605_RS01775, BBM1605_RS01770, BBM1605_RS02505, BBM1605_RS09555